One subsystem of Path2Models BMID000000141452, a genome-scale metabolic model of Desulfovibrio salexigens (strain ATCC 14822 / DSM 2638 / NCIB 8403 / VKM B-1763): 6 reactions and 16 genes.
The model assigns no subsystems; reactions are grouped by the KEGG pathway of their KEGG reaction, so a group may be only a fragment of its pathway. Arrows are two-way because the pipeline did not curate directions.

- H2O + citraconate(2-) ⇌ D-erythro-3-methylmalate(2-) in the intracellular. R03898 (EC 4.2.1.35), encoded by Desal_1583 or Desal_1584.
- NADH(2-) + CO(2) + 2-oxobutanoate ⇌ D-erythro-3-methylmalate(2-) + NAD(+) in the intracellular. (2R,3S)-3-methylmalate:NAD+ oxidoreductase (EC 1.1.1.85, 1.1.1.n5), encoded by Desal_1585.
- H2O + citraconate(2-) ⇌ D-citramalate(2-) in the intracellular. (R)-2-Methylmalate hydro-lyase (EC 4.2.1.35), encoded by Desal_1583 or Desal_1584.
- H(+) + 2 pyruvate ⇌ CO(2) + 2-acetyllactate in the intracellular. pyruvate:pyruvate acetaldehydetransferase (decarboxylating) (EC 2.2.1.6, 4.1.3.18), encoded by Desal_1479 or Desal_1769 or Desal_1770 or Desal_2397 or Desal_2398 or MetaCyc_GHES_1504_MONOMER or MetaCyc_GHES_1796_MONOMER or MetaCyc_GHES_2446_MONOMER or MetaCyc_GHES_2447_MONOMER or MetaCyc_GHES_1795_MONOMER.
- H(+) + 2-acetyllactate ⇌ CO(2) + (R)-acetoin in the intracellular. 2-Acetolactate carboxy-lyase (EC 4.1.1.5), encoded by Desal_3418 or MetaCyc_GHES_3522_MONOMER.
- CoA + itaconate(2-) + ATP ⇌ itaconyl-CoA(5-) + ADP + phosphate in the intracellular. Itaconate:CoA ligase (ADP-forming) (EC 6.2.1.5), encoded by Desal_2045.

Subsystem: C5-Branched dibasic acid metabolism